AGORA2 Ruminococcus albus 7: Transport, extracellular (part 1 of 3)
Organism: Ruminococcus albus 7
440 reactions and 64 genes.

1. Glucuronate transport in via proton symport (in),1-hydroxy S-ibuprofen-glucuronide
   1-hydroxy S-ibuprofen-glucuronide [extracellular space] + proton [extracellular space] -> 1-hydroxy S-ibuprofen-glucuronide [cytosol] + proton [cytosol]

2. beta-glucuronidase reaction product export,1-hydroxy S-ibuprofen
   1-hydroxy S-ibuprofen [cytosol] -> 1-hydroxy S-ibuprofen [extracellular space]

3. Glucuronate transport in via proton symport 1-OH-midazolam-glucuronide
   1-OH-midazolam-glucuronide [extracellular space] + proton [extracellular space] -> 1-OH-midazolam-glucuronide [cytosol] + proton [cytosol]

4. beta-glucuronidase reaction product export 1-OH-midazolam
   1-OH-midazolam [cytosol] -> 1-OH-midazolam [extracellular space]

5. Glucuronate transport in via proton symport 2-hydroxy-atorvastatin-acyl-glucuronide
   2-hydroxy-atorvastatin-acyl-glucuronide [extracellular space] + proton [extracellular space] -> 2-hydroxy-atorvastatin-acyl-glucuronide [cytosol] + proton [cytosol]

6. beta-glucuronidase reaction product export 2-hydroxy-atorvastatin-acid / ortho-hydroxy-atorvastatin acid
   2-hydroxy-atorvastatin-acid / ortho-hydroxy-atorvastatin acid [cytosol] -> 2-hydroxy-atorvastatin-acid / ortho-hydroxy-atorvastatin acid [extracellular space]

7. Glucuronate transport in via proton symport 2-hydroxy-atorvastatin-lactone-glucuronide
   2-hydroxy-atorvastatin-lactone-glucuronide [extracellular space] + proton [extracellular space] -> 2-hydroxy-atorvastatin-lactone-glucuronide [cytosol] + proton [cytosol]

8. beta-glucuronidase reaction product export 2-hydroxy-atorvastatin-lactone / ortho-hydroxy-atorvastatin lactone
   2-hydroxy-atorvastatin-lactone / ortho-hydroxy-atorvastatin lactone [cytosol] -> 2-hydroxy-atorvastatin-lactone / ortho-hydroxy-atorvastatin lactone [extracellular space]

9. Glucuronate transport in via proton symport (in),2-hydroxy S-ibuprofen-glucuronide
   2-hydroxy S-ibuprofen-glucuronide [extracellular space] + proton [extracellular space] -> 2-hydroxy S-ibuprofen-glucuronide [cytosol] + proton [cytosol]

10. beta-glucuronidase reaction product export,2-hydroxy-S-ibuprofen
   2-hydroxy-S-ibuprofen [cytosol] -> 2-hydroxy-S-ibuprofen [extracellular space]

11. 2-methylbutyrate transport via proton symport
   2-methylbutyrate [extracellular space] + proton [extracellular space] <-> 2-methylbutyrate [cytosol] + proton [cytosol]

12. Glucuronate transport in via proton symport 2-Hydroxy Carbamazepine Glucuronide
   2-Hydroxy Carbamazepine Glucuronide [extracellular space] + proton [extracellular space] -> 2-Hydroxy Carbamazepine Glucuronide [cytosol] + proton [cytosol]

13. beta-glucuronidase reaction product export 2-Hydroxycarbamazepine
   2-Hydroxycarbamazepine [cytosol] -> 2-Hydroxycarbamazepine [extracellular space]

14. Glucuronate transport in via proton symport 2-Hydroxymetronidazole Glucuronide
   2-Hydroxymetronidazole Glucuronide [extracellular space] + proton [extracellular space] -> 2-Hydroxymetronidazole Glucuronide [cytosol] + proton [cytosol]

15. beta-glucuronidase reaction product export 2-Hydroxymetronidazole
   2-Hydroxymetronidazole [cytosol] -> 2-Hydroxymetronidazole [extracellular space]

16. Glucuronate transport in via proton symport (in),3-hydroxy S-ibuprofen-glucuronide
   3-hydroxy S-ibuprofen-glucuronide [extracellular space] + proton [extracellular space] -> 3-hydroxy S-ibuprofen-glucuronide [cytosol] + proton [cytosol]

17. beta-glucuronidase reaction product export,3-hydroxy S-ibuprofen
   3-hydroxy S-ibuprofen [cytosol] -> 3-hydroxy S-ibuprofen [extracellular space]

18. beta-glucuronidase reaction product export 3-methoxy-acetaminophen
   3-methoxy-acetaminophen [cytosol] -> 3-methoxy-acetaminophen [extracellular space]

19. Glucuronate transport in via proton symport 3-Hydroxy Carbamazepine Glucuronide
   3-Hydroxy Carbamazepine Glucuronide [extracellular space] + proton [extracellular space] -> 3-Hydroxy Carbamazepine Glucuronide [cytosol] + proton [cytosol]

20. beta-glucuronidase reaction product export 3-Hydroxycarbamazepine
   3-Hydroxycarbamazepine [cytosol] -> 3-Hydroxycarbamazepine [extracellular space]

21. Glucuronate transport in via proton symport 3-Hydroxydesloratadine Glucuronide
   3-Hydroxydesloratadine Glucuronide [extracellular space] + proton [extracellular space] -> 3-Hydroxydesloratadine Glucuronide [cytosol] + proton [cytosol]

22. beta-glucuronidase reaction product export 3-Hydroxydesloratadine
   3-Hydroxydesloratadine [cytosol] -> 3-Hydroxydesloratadine [extracellular space]

23. Glucuronate transport in via proton symport 3-Hydroxy N-Desethylamiodarone Glucuronide (3-Hydroxy_MDEA_Glc) (M15)
   3-Hydroxy N-Desethylamiodarone Glucuronide (3-Hydroxy_MDEA_Glc) (M15) [extracellular space] + proton [extracellular space] -> 3-Hydroxy N-Desethylamiodarone Glucuronide (3-Hydroxy_MDEA_Glc) (M15) [cytosol] + proton [cytosol]

24. beta-glucuronidase reaction product export 3-Hydroxy N-Desethylamiodarone (3-Hydroxy_MDEA) (M8)
   3-Hydroxy N-Desethylamiodarone (3-Hydroxy_MDEA) (M8) [cytosol] -> 3-Hydroxy N-Desethylamiodarone (3-Hydroxy_MDEA) (M8) [extracellular space]

25. Glucuronate transport in via proton symport 3-Hydroxymorphinan O-Glucuronide
   3-Hydroxymorphinan O-Glucuronide [extracellular space] + proton [extracellular space] -> 3-Hydroxymorphinan O-Glucuronide [cytosol] + proton [cytosol]

26. beta-glucuronidase reaction product export 3-Hydroxymorphinan
   3-Hydroxymorphinan [cytosol] -> 3-Hydroxymorphinan [extracellular space]

27. 4-aminobenzoic acid transport via proton symport
   4-Aminobenzoate [extracellular space] + proton [extracellular space] -> 4-Aminobenzoate [cytosol] + proton [cytosol]

28. Glucuronate transport in via proton symport 4-Dehydroxytempol 1-O-Glucuronide
   4-Dehydroxytempol 1-O-Glucuronide [extracellular space] + proton [extracellular space] -> 4-Dehydroxytempol 1-O-Glucuronide [cytosol] + proton [cytosol]

29. beta-glucuronidase reaction product export 4-Dehydroxytempol
   4-Dehydroxytempol [cytosol] -> 4-Dehydroxytempol [extracellular space]

30. Glucuronate transport in via proton symport 4-OH-midazolam-glucuronide
   4-OH-midazolam-glucuronide [extracellular space] + proton [extracellular space] -> 4-OH-midazolam-glucuronide [cytosol] + proton [cytosol]

31. beta-glucuronidase reaction product export 4-OH-midazolam
   4-OH-midazolam [cytosol] -> 4-OH-midazolam [extracellular space]

32. Glucuronate transport in via proton symport 4-Hydroxydiclofenac Glucuronide
   4-Hydroxydiclofenac Glucuronide [extracellular space] + proton [extracellular space] -> 4-Hydroxydiclofenac Glucuronide [cytosol] + proton [cytosol]

33. beta-glucuronidase reaction product export 4-Hydroxydiclofenac
   4-Hydroxydiclofenac [cytosol] -> 4-Hydroxydiclofenac [extracellular space]

34. Glucuronate transport in via proton symport 4-Hydroxybenzyl Ketoprofen Glucuronide
   4-Hydroxybenzyl Ketoprofen Glucuronide [extracellular space] + proton [extracellular space] -> 4-Hydroxybenzyl Ketoprofen Glucuronide [cytosol] + proton [cytosol]

35. beta-glucuronidase reaction product export 4-Hydroxybenzyl Ketoprofen
   4-Hydroxybenzyl Ketoprofen [cytosol] -> 4-Hydroxybenzyl Ketoprofen [extracellular space]

36. Glucuronate transport in via proton symport 4-Hydroxy Levamisole Glucuronide
   4-Hydroxy Levamisole Glucuronide [extracellular space] + proton [extracellular space] -> 4-Hydroxy Levamisole Glucuronide [cytosol] + proton [cytosol]

37. beta-glucuronidase reaction product export 4-Hydroxy Levamisole (M1)
   4-Hydroxy Levamisole (M1) [cytosol] -> 4-Hydroxy Levamisole (M1) [extracellular space]

38. Glucuronate transport in via proton symport 4-Hydroxymethamphetamine Glucuronide
   4-Hydroxymethamphetamine Glucuronide [extracellular space] + proton [extracellular space] -> 4-Hydroxymethamphetamine Glucuronide [cytosol] + proton [cytosol]

39. beta-glucuronidase reaction product export 4-Hydroxymethamphetamine
   4-Hydroxymethamphetamine [cytosol] -> 4-Hydroxymethamphetamine [extracellular space]

40. Glucuronate transport in via proton symport 4-Hydroxypropranolol Glucuronide
   4-Hydroxypropranolol Glucuronide [extracellular space] + proton [extracellular space] -> 4-Hydroxypropranolol Glucuronide [cytosol] + proton [cytosol]

41. beta-glucuronidase reaction product export 4-Hydroxypropanolol
   4-Hydroxypropanolol [cytosol] -> 4-Hydroxypropanolol [extracellular space]

42. Glucuronate transport in via proton symport 4-Hydroxy Triazolam Glucuronide
   4-Hydroxy Triazolam Glucuronide [extracellular space] + proton [extracellular space] -> 4-Hydroxy Triazolam Glucuronide [cytosol] + proton [cytosol]

43. beta-glucuronidase reaction product export 4-Hydroxytriazolam
   4-Hydroxytriazolam [cytosol] -> 4-Hydroxytriazolam [extracellular space]

44. Glucuronate transport in via proton symport 4-Hydroxyvoriconazole Glucuronide
   4-Hydroxyvoriconazole Glucuronide [extracellular space] + proton [extracellular space] -> 4-Hydroxyvoriconazole Glucuronide [cytosol] + proton [cytosol]

45. beta-glucuronidase reaction product export 4-Hydroxyvoriconazole
   4-Hydroxyvoriconazole [cytosol] -> 4-Hydroxyvoriconazole [extracellular space]

46. Glucuronate transport in via proton symport 5-hydroxy-fluvastatin-glucuronide
   5-hydroxy-fluvastatin-glucuronide [extracellular space] + proton [extracellular space] -> 5-hydroxy-fluvastatin-glucuronide [cytosol] + proton [cytosol]

47. beta-glucuronidase reaction product export 5-hydroxy-fluvastatin
   5-hydroxy-fluvastatin [cytosol] -> 5-hydroxy-fluvastatin [extracellular space]

48. Glucuronate transport in via proton symport 5-Hydroxy-Sulfapyridine-O-Glucuronide
   5-Hydroxy-Sulfapyridine-O-Glucuronide [extracellular space] + proton [extracellular space] -> 5-Hydroxy-Sulfapyridine-O-Glucuronide [cytosol] + proton [cytosol]

49. beta-glucuronidase reaction product export 5-Hydroxy-Sulfapyridine
   5-Hydroxy-Sulfapyridine [cytosol] -> 5-Hydroxy-Sulfapyridine [extracellular space]

50. Glucuronate transport in via proton symport 6-beta-OH-gliclazide-glucuronide
   6-beta-OH-gliclazide-glucuronide [extracellular space] + proton [extracellular space] -> 6-beta-OH-gliclazide-glucuronide [cytosol] + proton [cytosol]

51. beta-glucuronidase reaction product export 6-beta-OH-gliclazide
   6-beta-OH-gliclazide [cytosol] -> 6-beta-OH-gliclazide [extracellular space]

52. Glucuronate transport in via proton symport 6-hydroxy-fluvastatin-glucuronide
   6-hydroxy-fluvastatin-glucuronide [extracellular space] + proton [extracellular space] -> 6-hydroxy-fluvastatin-glucuronide [cytosol] + proton [cytosol]

53. beta-glucuronidase reaction product export 6-hydroxy-fluvastatin
   6-hydroxy-fluvastatin [cytosol] -> 6-hydroxy-fluvastatin [extracellular space]

54. Glucuronate transport in via proton symport (in),7-beta-OH-gliclazide-glucuronide
   7-beta-OH-gliclazide-glucuronide [extracellular space] + proton [extracellular space] -> 7-beta-OH-gliclazide-glucuronide [cytosol] + proton [cytosol]

55. beta-glucuronidase reaction product export,7-beta-OH-gliclazide
   7-beta-OH-gliclazide [cytosol] -> 7-beta-OH-gliclazide [extracellular space]

56. Glucuronate transport in via proton symport 7-hydroxy-Efavirenz Glucuronide
   7-hydroxy-Efavirenz Glucuronide [extracellular space] + proton [extracellular space] -> 7-hydroxy-Efavirenz Glucuronide [cytosol] + proton [cytosol]

57. beta-glucuronidase reaction product export 7-hydroxy-Efavirenz
   7-hydroxy-Efavirenz [cytosol] -> 7-hydroxy-Efavirenz [extracellular space]

58. Glucuronate transport in via proton symport 8 14-Dihydroxyefavirenz Glucuronide
   8,14-Dihydroxyefavirenz Glucuronide [extracellular space] + proton [extracellular space] -> 8,14-Dihydroxyefavirenz Glucuronide [cytosol] + proton [cytosol]

59. beta-glucuronidase reaction product export 8 14-Dihydroxyefavirenz
   8,14-Dihydroxyefavirenz [cytosol] -> 8,14-Dihydroxyefavirenz [extracellular space]

60. Glucuronate transport in via proton symport 8-hydroxy-Efavirenz Glucuronide
   8-hydroxy-Efavirenz Glucuronide [extracellular space] + proton [extracellular space] -> 8-hydroxy-Efavirenz Glucuronide [cytosol] + proton [cytosol]

61. beta-glucuronidase reaction product export 8-hydroxy-Efavirenz
   8-hydroxy-Efavirenz [cytosol] -> 8-hydroxy-Efavirenz [extracellular space]

62. Acetaldehyde Reversible Transport
   Acetaldehyde [extracellular space] <-> Acetaldehyde [cytosol]

63. N-Acetyl-D-glucosamine transport via PEP:Pyr PTS, EC 2.7.1.69
   N-acetyl-D-glucosamine [extracellular space] + Phosphoenolpyruvate [cytosol] -> N-acetyl-D-glucosamine 6-phosphate(2-) [cytosol] + Pyruvate [cytosol]
   Genes: unknown genes and (g.242552.CDS.616 or g.242552.CDS.2397) and g.242552.CDS.2279

64. Glucuronate transport in via proton symport Acetaminophen glucuronide
   Acetaminophen glucuronide [extracellular space] + proton [extracellular space] -> Acetaminophen glucuronide [cytosol] + proton [cytosol]

65. Glucuronate transport in via proton symport Acetaminophen Glucuronide
   Acetaminophen Glucuronide [extracellular space] + proton [extracellular space] -> Acetaminophen Glucuronide [cytosol] + proton [cytosol]

66. beta-glucuronidase reaction product export Acetaminophen
   acetaminophen/ paracetamol [cytosol] -> acetaminophen/ paracetamol [extracellular space]

67. Glucuronate transport in via proton symport Acetyl 4-Aminobenzoylglycine Glucuronide
   Acetyl 4-Aminobenzoylglycine Glucuronide [extracellular space] + proton [extracellular space] -> Acetyl 4-Aminobenzoylglycine Glucuronide [cytosol] + proton [cytosol]

68. beta-glucuronidase reaction product export Acetyl 4-Aminobenzoylglycine
   Acetyl 4-Aminobenzoylglycine [cytosol] -> Acetyl 4-Aminobenzoylglycine [extracellular space]

69. acetate transporter
   Acetate [extracellular space] <-> Acetate [cytosol]

70. Adenosylcobalamin transport via ABC system
   Adenosylcobalamin [extracellular space] + ATP [cytosol] + Water [cytosol] -> Adenosylcobalamin [cytosol] + ADP [cytosol] + proton [cytosol] + hydrogenphosphate [cytosol]
   Genes: 697329.1.3775_58.peg or 697329.1.3776_57.peg or 697329.1.3777_59.peg

71. L-Alanine Reversible Transport via Proton Symport
   L-alanine [extracellular space] + proton [extracellular space] <-> L-alanine [cytosol] + proton [cytosol]

72. Glucuronate transport in via proton symport 4-Hydroxyalprazolam Glucuronide
   4-Hydroxyalprazolam Glucuronide [extracellular space] + proton [extracellular space] -> 4-Hydroxyalprazolam Glucuronide [cytosol] + proton [cytosol]

73. beta-glucuronidase reaction product export 4-Hydroxyalprazolam
   4-Hydroxyalprazolam [cytosol] -> 4-Hydroxyalprazolam [extracellular space]

74. Glucuronate transport in via proton symport Alpha-Hydroxyalprazolam Glucuronide
   Alpha-Hydroxyalprazolam Glucuronide [extracellular space] + proton [extracellular space] -> Alpha-Hydroxyalprazolam Glucuronide [cytosol] + proton [cytosol]

75. beta-glucuronidase reaction product export Alpha-Hydroxyalprazolam
   Alpha-Hydroxyalprazolam [cytosol] -> Alpha-Hydroxyalprazolam [extracellular space]

76. Glucuronate transport in via proton symport Desmethylalfentanil Glucuronide (AM14 Glucuronide)
   Desmethylalfentanil Glucuronide (AM14 Glucuronide) [extracellular space] + proton [extracellular space] -> Desmethylalfentanil Glucuronide (AM14 Glucuronide) [cytosol] + proton [cytosol]

77. beta-glucuronidase reaction product export Desmethylalfentanil (AM14)
   Desmethylalfentanil (AM14) [cytosol] -> Desmethylalfentanil (AM14) [extracellular space]

78. beta-glucuronidase reaction product export AM1c (cyclosporine)
   AM1c (cyclosporine) [cytosol] -> AM1c (cyclosporine) [extracellular space]

79. Glucuronate transport in via proton symport AM1c-glucuronide (cyclosporine)
   AM1c-glucuronide (cyclosporine) [extracellular space] + proton [extracellular space] -> AM1c-glucuronide (cyclosporine) [cytosol] + proton [cytosol]

80. Glucuronate transport in via proton symport N-(4-Hydroxyphenyl)Propanamide Glucuronide (AM5 Glucuronide)
   N-(4-Hydroxyphenyl)Propanamide Glucuronide (AM5 Glucuronide) [extracellular space] + proton [extracellular space] -> N-(4-Hydroxyphenyl)Propanamide Glucuronide (AM5 Glucuronide) [cytosol] + proton [cytosol]

81. beta-glucuronidase reaction product export N-(4-Hydroxyphenyl)Propanamide (AM5)
   N-(4-Hydroxyphenyl)Propanamide (AM5) [cytosol] -> N-(4-Hydroxyphenyl)Propanamide (AM5) [extracellular space]

82. Glucuronate transport in via proton symport Desmethylnoralfentanil Glucuronide (AM6 Glucuronide)
   Desmethylnoralfentanil Glucuronide (AM6 Glucuronide) [extracellular space] + proton [extracellular space] -> Desmethylnoralfentanil Glucuronide (AM6 Glucuronide) [cytosol] + proton [cytosol]

83. beta-glucuronidase reaction product export Desmethylnoralfentanil (AM6)
   Desmethylnoralfentanil (AM6) [cytosol] -> Desmethylnoralfentanil (AM6) [extracellular space]

84. Glucuronate transport in via proton symport Carboxylamiodarone Glucuronide (M19)
   Carboxylamiodarone Glucuronide (M19) [extracellular space] + proton [extracellular space] -> Carboxylamiodarone Glucuronide (M19) [cytosol] + proton [cytosol]

85. beta-glucuronidase reaction product export Carboxylamiodarone (M12)
   Carboxylamiodarone (M12) [cytosol] -> Carboxylamiodarone (M12) [extracellular space]

86. Glucuronate transport in via proton symport Amiodarone Glucuronide (M16)
   Amiodarone Glucuronide (M16) [extracellular space] + proton [extracellular space] -> Amiodarone Glucuronide (M16) [cytosol] + proton [cytosol]

87. beta-glucuronidase reaction product export Amiodarone
   Amiodarone [cytosol] -> Amiodarone [extracellular space]

88. Glucuronate transport in via proton symport Amantadine M6 Glucuronide
   Amantadine M6 Glucuronide [extracellular space] + proton [extracellular space] -> Amantadine M6 Glucuronide [cytosol] + proton [cytosol]

89. beta-glucuronidase reaction product export Oxidation Product Of M3 M6
   Oxidation Product Of M3 M6 [cytosol] -> Oxidation Product Of M3 M6 [extracellular space]

90. Glucuronate transport in via proton symport 4-Aminobenzoylglycine Glucuronide
   4-Aminobenzoylglycine Glucuronide [extracellular space] + proton [extracellular space] -> 4-Aminobenzoylglycine Glucuronide [cytosol] + proton [cytosol]

91. beta-glucuronidase reaction product export 4-Aminobenzoylglycine
   4-Aminobenzoylglycine [cytosol] -> 4-Aminobenzoylglycine [extracellular space]

92. arbutin transport via PEP:Pyr PTS
   Arbutin [extracellular space] + Phosphoenolpyruvate [cytosol] -> Arbutin 6-phosphate [cytosol] + Pyruvate [cytosol]
   Genes: g.242552.CDS.2279 and unknown gene and (g.242552.CDS.2397 or g.242552.CDS.616) and unknown genes

93. L-arabinose transport via ABC system, EC 3.6.3.17
   L-arabinose [extracellular space] + ATP [cytosol] + Water [cytosol] -> ADP [cytosol] + L-arabinose [cytosol] + proton [cytosol] + hydrogenphosphate [cytosol]
   Genes: g.242552.CDS.2372 or g.242552.CDS.486

94. L-asparagine reversible transport via proton symport
   L-asparagine [extracellular space] + proton [extracellular space] <-> L-asparagine [cytosol] + proton [cytosol]

95. beta-glucuronidase reaction product export atorvastatin-acid
   atorvastatin-acid [cytosol] -> atorvastatin-acid [extracellular space]

96. Glucuronate transport in via proton symport atorvastatin-acyl-glucuronide / G2
   atorvastatin-acyl-glucuronide / G2 [extracellular space] + proton [extracellular space] -> atorvastatin-acyl-glucuronide / G2 [cytosol] + proton [cytosol]

97. Glucuronate transport in via proton symport atorvastatin-ether-glucuronide -G1
   atorvastatin-ether-glucuronide -G1 [extracellular space] + proton [extracellular space] -> atorvastatin-ether-glucuronide -G1 [cytosol] + proton [cytosol]

98. Glucuronate transport in via proton symport atorvastatin-lactone-ether-glucuronide / G3
   atorvastatin-lactone-ether-glucuronide / G3 [extracellular space] + proton [extracellular space] -> atorvastatin-lactone-ether-glucuronide / G3 [cytosol] + proton [cytosol]

99. beta-glucuronidase reaction product export atorvastatin-lactone
   atorvastatin-lactone [cytosol] -> atorvastatin-lactone [extracellular space]

100. Glucuronate transport in via proton symport Bis-(P-Hydroxy-Phenyl)-Pyridyl-2-Methane Glucuronide
   Bis-(P-Hydroxy-Phenyl)-Pyridyl-2-Methane Glucuronide [extracellular space] + proton [extracellular space] -> Bis-(P-Hydroxy-Phenyl)-Pyridyl-2-Methane Glucuronide [cytosol] + proton [cytosol]

101. beta-glucuronidase reaction product export (Bis-(P-Hydroxyphenyl)-Pyridyl-2-Methane
   (Bis-(P-Hydroxyphenyl)-Pyridyl-2-Methane [cytosol] -> (Bis-(P-Hydroxyphenyl)-Pyridyl-2-Methane [extracellular space]

102. beta-glucuronidase reaction product export BILR 355
   BILR 355 [cytosol] -> BILR 355 [extracellular space]

103. Glucuronate transport in via proton symport BILR M10
   BILR M10 [extracellular space] + proton [extracellular space] -> BILR M10 [cytosol] + proton [cytosol]

104. Glucuronate transport in via proton symport BILR M12
   BILR M12 [extracellular space] + proton [extracellular space] -> BILR M12 [cytosol] + proton [cytosol]

105. beta-glucuronidase reaction product export BILR M14
   BILR M14 [cytosol] -> BILR M14 [extracellular space]

106. Glucuronate transport in via proton symport BILR M15
   BILR M15 [extracellular space] + proton [extracellular space] -> BILR M15 [cytosol] + proton [cytosol]

107. Glucuronate transport in via proton symport BILR M16
   BILR M16 [extracellular space] + proton [extracellular space] -> BILR M16 [cytosol] + proton [cytosol]

108. beta-glucuronidase reaction product export BILR M7
   BILR M7 [cytosol] -> BILR M7 [extracellular space]

109. Glucuronate transport in via proton symport Bosentan Glucuronide
   Bosentan Glucuronide [extracellular space] + proton [extracellular space] -> Bosentan Glucuronide [cytosol] + proton [cytosol]

110. beta-glucuronidase reaction product export Bosentan
   Bosentan [cytosol] -> Bosentan [extracellular space]

111. Biotin transport via ABC system
   ATP [cytosol] + Biotin [extracellular space] + Water [cytosol] -> ADP [cytosol] + Biotin [cytosol] + proton [cytosol] + hydrogenphosphate [cytosol]
   Genes: 697329.1.2442_16.peg or 697329.1.378_16.peg

112. butanesulfonate transport via ABC system
   ATP [cytosol] + butanesulfonate [extracellular space] + Water [cytosol] -> ADP [cytosol] + butanesulfonate [cytosol] + proton [cytosol] + hydrogenphosphate [cytosol]
   Genes: (g.242552.CDS.3645 or g.242552.CDS.3377) and unknown gene and g.242552.CDS.3491

113. Glucuronate transport in via proton symport Benzoic Acid Glucuronide
   Benzoic Acid Glucuronide [extracellular space] + proton [extracellular space] -> Benzoic Acid Glucuronide [cytosol] + proton [cytosol]

114. beta-glucuronidase reaction product export Benzoate
   benzoate [cytosol] -> benzoate [extracellular space]

115. Glucuronate transport in via proton symport (in),S-carboxy ibuprofen glucuronide
   S-carboxy ibuprofen glucuronide [extracellular space] + proton [extracellular space] -> S-carboxy ibuprofen glucuronide [cytosol] + proton [cytosol]

116. beta-glucuronidase reaction product export,S-carboxy ibuprofen
   S-carboxy ibuprofen [cytosol] -> S-carboxy ibuprofen [extracellular space]

117. Calcium transport via proton antiport, irreversible
   calcium(2+) [extracellular space] + proton [cytosol] -> calcium(2+) [cytosol] + proton [extracellular space]

118. Glucuronate transport in via proton symport Carbamazepine Glucuronide
   Carbamazepine Glucuronide [extracellular space] + proton [extracellular space] -> Carbamazepine Glucuronide [cytosol] + proton [cytosol]

119. beta-glucuronidase reaction product export Carbamazepine
   Carbamazepine [cytosol] -> Carbamazepine [extracellular space]

120. cadmium transport out via ABC system, EC 3.6.3.3, 3.6.3.46
   ATP [cytosol] + Cadmium [cytosol] + Water [cytosol] -> ADP [cytosol] + Cadmium [extracellular space] + proton [cytosol] + hydrogenphosphate [cytosol]
   Genes: g.242552.CDS.1509 or g.242552.CDS.1949 or g.242552.CDS.2635 or g.242552.CDS.1978 or g.242552.CDS.409

121. Glucuronate transport in via proton symport CD6168 Glucuronide
   CD6168 Glucuronide [extracellular space] + proton [extracellular space] -> CD6168 Glucuronide [cytosol] + proton [cytosol]

122. beta-glucuronidase reaction product export CD6168
   CD6168 [cytosol] -> CD6168 [extracellular space]

123. Cellobiose transport via ATP transporter
   ATP [cytosol] + cellobiose [extracellular space] + Water [cytosol] -> ADP [cytosol] + cellobiose [cytosol] + proton [cytosol] + hydrogenphosphate [cytosol]

124. Cys-Gly Transport in via Proton Symport
   L-cysteinylglycine [extracellular space] + 2 proton [extracellular space] -> L-cysteinylglycine [cytosol] + 2 proton [cytosol]

125. Glucuronate transport in via proton symport Chloramphenicol 3-Glucuronide
   Chloramphenicol 3-Glucuronide [extracellular space] + proton [extracellular space] -> Chloramphenicol 3-Glucuronide [cytosol] + proton [cytosol]

126. Glucuronate transport in via proton symport Carboxycelecoxib Glucuronide
   Carboxycelecoxib Glucuronide [extracellular space] + proton [extracellular space] -> Carboxycelecoxib Glucuronide [cytosol] + proton [cytosol]

127. beta-glucuronidase reaction product export Carboxycelecoxib
   Carboxycelecoxib [cytosol] -> Carboxycelecoxib [extracellular space]

128. Glucuronate transport in via proton symport Celecoxib Glucuronide
   Celecoxib Glucuronide [extracellular space] + proton [extracellular space] -> Celecoxib Glucuronide [cytosol] + proton [cytosol]

129. beta-glucuronidase reaction product export Celecoxib
   Celecoxib [cytosol] -> Celecoxib [extracellular space]

130. beta-glucuronidase reaction product export Clopidogrel Carboxylic Acid
   Clopidogrel Carboxylic Acid [cytosol] -> Clopidogrel Carboxylic Acid [extracellular space]

131. Glucuronate transport in via proton symport Clopidogrel Acyl-Beta-D-Glucuronide
   Clopidogrel Acyl-Beta-D-Glucuronide [extracellular space] + proton [extracellular space] -> Clopidogrel Acyl-Beta-D-Glucuronide [cytosol] + proton [cytosol]

132. CO2 Transporter via Diffusion
   Carbon dioxide [extracellular space] <-> Carbon dioxide [cytosol]

133. cobalt transport in/out via permease (no H+)
   Co2+ [cytosol] <-> Co2+ [extracellular space]
   Genes: g.242552.CDS.2083

134. chromate transport out via proton antiport
   chromate [cytosol] + proton [extracellular space] <-> chromate [extracellular space] + proton [cytosol]
   Genes: g.242552.CDS.1386 or g.242552.CDS.1116

135. beta-glucuronidase reaction product export cerivastatin-M1
   cerivastatin-M1 [cytosol] -> cerivastatin-M1 [extracellular space]

136. beta-glucuronidase reaction product export cerivastatin-M23
   cerivastatin-M23 [cytosol] -> cerivastatin-M23 [extracellular space]

137. Glucuronate transport in via proton symport cerivastatin-M1-glucuronide
   cerivastatin-M1-glucuronide [extracellular space] + proton [extracellular space] -> cerivastatin-M1-glucuronide [cytosol] + proton [cytosol]

138. Glucuronate transport in via proton symport cerivastatin-M23-glucuronide
   cerivastatin-M23-glucuronide [extracellular space] + proton [extracellular space] -> cerivastatin-M23-glucuronide [cytosol] + proton [cytosol]

139. L-cysteine reversible transport via proton symport
   L-cysteine [extracellular space] + proton [extracellular space] <-> L-cysteine [cytosol] + proton [cytosol]

140. Glucuronate transport in via proton symport Deaminated Amiodarone Glucuronide (M14)
   Deaminated Amiodarone Glucuronide (M14) [extracellular space] + proton [extracellular space] -> Deaminated Amiodarone Glucuronide (M14) [cytosol] + proton [cytosol]

141. beta-glucuronidase reaction product export Deaminated Amiodarone (M5)
   Deaminated Amiodarone (M5) [cytosol] -> Deaminated Amiodarone (M5) [extracellular space]

142. Glucuronate transport in via proton symport Diclofenac Acyl Glucuronide
   Diclofenac Acyl Glucuronide [extracellular space] + proton [extracellular space] -> Diclofenac Acyl Glucuronide [cytosol] + proton [cytosol]

143. beta-glucuronidase reaction product export Diclofenac
   Diclofenac [cytosol] -> Diclofenac [extracellular space]

144. Glucuronate transport in via proton symport Di-N-Desethylamiodarone Glucuronide Conjugate (DDEA_Glc)
   Di-N-Desethylamiodarone Glucuronide Conjugate (DDEA_Glc) [extracellular space] + proton [extracellular space] -> Di-N-Desethylamiodarone Glucuronide Conjugate (DDEA_Glc) [cytosol] + proton [cytosol]

145. beta-glucuronidase reaction product export Di-N-Desethylamiodarone (DDEA)
   Di-N-Desethylamiodarone (DDEA) [cytosol] -> Di-N-Desethylamiodarone (DDEA) [extracellular space]

146. Glucuronate transport in via proton symport Desmethylastemozole Glucuronide
   Desmethylastemozole Glucuronide [extracellular space] + proton [extracellular space] -> Desmethylastemozole Glucuronide [cytosol] + proton [cytosol]

147. beta-glucuronidase reaction product export Desmethylastemizole
   Desmethylastemizole [cytosol] -> Desmethylastemizole [extracellular space]